# Citrate cycle (TCA cycle) - Staphylococcus aureus subsp. aureus ST228/18341 (MRSA)
KEGG pathway saux00020
Organism: Staphylococcus aureus subsp. aureus ST228/18341 (MRSA) (Prokaryotes > Bacteria > Bacilli > Staphylococcus)
Genes are placed on KEGG's reference pathway by orthology. The organism may not use every step.
Class: Metabolism > Carbohydrate metabolism

[Citrate cycle (TCA cycle, Krebs cycle) (module M00009, complete in this genome)]
Step 1: Acetyl-CoA + Oxaloacetate <=> Citrate. Citrate + CoA <=> Acetyl-CoA + H2O + Oxaloacetate (R00351, EC 2.3.3.5). Catalysed by 2-methylcitrate synthase: citZ (SAI6T6_1012330).
Step 2: Citrate <=> Isocitrate. Citrate <=> cis-Aconitate + H2O (R01325, EC 4.2.1.3). Catalysed by aconitate hydratase A / 2-methylisocitrate dehydratase: acnA (SAI6T6_1009670). Then: Isocitrate <=> cis-Aconitate + H2O (R01900, EC 4.2.1.3). Catalysed by aconitate hydratase A / 2-methylisocitrate dehydratase: acnA. Alternatively: Citrate <=> Isocitrate (R01324, EC 4.2.1.3). Catalysed by aconitate hydratase A / 2-methylisocitrate dehydratase: acnA.
Step 3: Isocitrate => 2-Oxoglutarate. Isocitrate + NADP+ <=> Oxalosuccinate + NADPH + H+ (R01899, EC 1.1.1.42). Catalysed by isocitrate dehydrogenase: icd (SAI6T6_1012320). Then: Oxalosuccinate <=> 2-Oxoglutarate + CO2 (R00268, EC 1.1.1.42). Catalysed by isocitrate dehydrogenase: icd. Alternatively: Isocitrate + NADP+ <=> 2-Oxoglutarate + CO2 + NADPH + H+ (R00267, EC 1.1.1.42). Catalysed by isocitrate dehydrogenase: icd.
Step 4: 2-Oxoglutarate + Enzyme N6-(lipoyl)lysine => [Dihydrolipoyllysine-residue succinyltransferase] S-succinyldihydrolipoyllysine. 2-Oxoglutarate + Thiamin diphosphate <=> 3-Carboxy-1-hydroxypropyl-ThPP + CO2 (R00621, EC 1.2.4.2). Catalysed by 2-oxoglutarate dehydrogenase E1 component: odhA (SAI6T6_1010190). Then: 3-Carboxy-1-hydroxypropyl-ThPP + Enzyme N6-(lipoyl)lysine <=> [Dihydrolipoyllysine-residue succinyltransferase] S-succinyldihydrolipoyllysine + Thiamin diphosphate (R03316, EC 1.2.4.2). Catalysed by 2-oxoglutarate dehydrogenase E1 component: odhA. Alternatively: 2-Oxoglutarate + Enzyme N6-(lipoyl)lysine <=> [Dihydrolipoyllysine-residue succinyltransferase] S-succinyldihydrolipoyllysine + CO2 (R01700, EC 1.2.4.2). Catalysed by 2-oxoglutarate dehydrogenase E1 component: odhA.
Step 5: [Dihydrolipoyllysine-residue succinyltransferase] S-succinyldihydrolipoyllysine <=> Succinyl-CoA + Enzyme N6-(dihydrolipoyl)lysine. Succinyl-CoA + Enzyme N6-(dihydrolipoyl)lysine <=> CoA + [Dihydrolipoyllysine-residue succinyltransferase] S-succinyldihydrolipoyllysine (R02570, EC 2.3.1.61). Catalysed by 2-oxoglutarate dehydrogenase E2 component (dihydrolipoamide succinyltransferase): odhB (SAI6T6_1010180).
Step 6: Enzyme N6-(dihydrolipoyl)lysine <=> Enzyme N6-(lipoyl)lysine. Enzyme N6-(dihydrolipoyl)lysine + NAD+ <=> Enzyme N6-(lipoyl)lysine + NADH + H+ (R07618, EC 1.8.1.4). Catalysed by dihydrolipoyl dehydrogenase: pdhD (SAI6T6_1007770), SAI6T6_1011020.
- Alternative to steps 4-5: 2-Oxoglutarate <=> Succinyl-CoA. 2 Reduced ferredoxin + Succinyl-CoA + CO2 + 2 H+ <=> 2 Oxidized ferredoxin + 2-Oxoglutarate + CoA (R01197, EC 1.2.7.11, 1.2.7.3). Catalysed by 2-oxoglutarate/2-oxoacid ferredoxin oxidoreductase subunit alpha: SAI6T6_1009250; 2-oxoglutarate/2-oxoacid ferredoxin oxidoreductase subunit beta: SAI6T6_1009260.
Step 7: Succinyl-CoA <=> Succinate. ATP + Succinate + CoA <=> ADP + Orthophosphate + Succinyl-CoA (R00405, EC 6.2.1.5). Catalysed by succinyl-CoA synthetase alpha subunit: sucD (SAI6T6_1008870); succinyl-CoA synthetase beta subunit: sucC (SAI6T6_1008860).
Step 8: Succinate <=> Fumarate. Quinone + Succinate <=> Hydroquinone + Fumarate (R02164, EC 1.3.5.1). Catalysed by succinate dehydrogenase flavoprotein subunit: sdhA (SAI6T6_1008150); succinate dehydrogenase iron-sulfur subunit: sdhB (SAI6T6_1008160); succinate dehydrogenase cytochrome b subunit: sdhC (SAI6T6_1008140).
Step 9: Fumarate <=> (S)-Malate. (S)-Malate <=> Fumarate + H2O (R01082, EC 4.2.1.2). Catalysed by fumarate hydratase, class II: fumC (SAI6T6_1013680).
Step 10: (S)-Malate => Oxaloacetate. (S)-Malate + Quinone <=> Oxaloacetate + Hydroquinone (R00361, EC 1.1.5.4). Catalysed by malate dehydrogenase (quinone): mqo1 (SAI6T6_1017480), mqo (SAI6T6_1019420).

[Pyruvate oxidation, pyruvate => acetyl-CoA (module M00307, complete in this genome)]
Step 1: Pyruvate + Thiamin diphosphate => 2-(alpha-Hydroxyethyl)thiamine diphosphate. Pyruvate + Thiamin diphosphate <=> 2-(alpha-Hydroxyethyl)thiamine diphosphate + CO2 (R00014, EC 1.2.4.1). Catalysed by pyruvate dehydrogenase E1 component subunit alpha: pdhA (SAI6T6_1007740); pyruvate dehydrogenase E1 component subunit beta: pdhB (SAI6T6_1007750).
Step 2: 2-(alpha-Hydroxyethyl)thiamine diphosphate + Enzyme N6-(lipoyl)lysine <=> [Dihydrolipoyllysine-residue acetyltransferase] S-acetyldihydrolipoyllysine + Thiamin diphosphate (R03270, EC 1.2.4.1). Catalysed by pyruvate dehydrogenase E1 component subunit alpha: pdhA; pyruvate dehydrogenase E1 component subunit beta: pdhB.
Step 3: [Dihydrolipoyllysine-residue acetyltransferase] S-acetyldihydrolipoyllysine <=> Acetyl-CoA + Enzyme N6-(dihydrolipoyl)lysine. Acetyl-CoA + Enzyme N6-(dihydrolipoyl)lysine <=> CoA + [Dihydrolipoyllysine-residue acetyltransferase] S-acetyldihydrolipoyllysine (R02569, EC 2.3.1.12). Catalysed by pyruvate dehydrogenase E2 component (dihydrolipoyllysine-residue acetyltransferase): pdhC (SAI6T6_1007760).
- Alternative to steps 1-3: Pyruvate => Acetyl-CoA. Pyruvate + CoA + NAD+ <=> Acetyl-CoA + CO2 + NADH + H+ (R00209, EC 1.2.1.104). Catalysed by pyruvate dehydrogenase E1 component subunit alpha: pdhA; pyruvate dehydrogenase E1 component subunit beta: pdhB; dihydrolipoyl dehydrogenase: pdhD, SAI6T6_1011020; pyruvate dehydrogenase E2 component (dihydrolipoyllysine-residue acetyltransferase): pdhC. Alternatively: 2 Reduced ferredoxin + Acetyl-CoA + CO2 + 2 H+ <=> 2 Oxidized ferredoxin + Pyruvate + CoA (R01196, EC 1.2.7.11). Catalysed by 2-oxoglutarate/2-oxoacid ferredoxin oxidoreductase subunit alpha: SAI6T6_1009250; 2-oxoglutarate/2-oxoacid ferredoxin oxidoreductase subunit beta: SAI6T6_1009260.
Step 4: Enzyme N6-(dihydrolipoyl)lysine <=> Enzyme N6-(lipoyl)lysine. Reaction R07618 (pdhD, SAI6T6_1011020), as in step 6 of module M00009.

[Further reactions]
- Oxaloacetate => Phosphoenolpyruvate. ATP + Oxaloacetate <=> ADP + Phosphoenolpyruvate + CO2 (R00341, EC 4.1.1.49). Catalysed by phosphoenolpyruvate carboxykinase (ATP): pckA (SAI6T6_1013100).
- Pyruvate => Oxaloacetate. ATP + Pyruvate + HCO3- <=> ADP + Orthophosphate + Oxaloacetate (R00344, EC 6.4.1.1). Catalysed by pyruvate carboxylase: pycA (SAI6T6_1007900).

[Modules complete in this genome]
- Citrate cycle, first carbon oxidation, oxaloacetate => 2-oxoglutarate (M00010)
- Citrate cycle, second carbon oxidation, 2-oxoglutarate => oxaloacetate (M00011)
- Gluconeogenesis, oxaloacetate => fructose-6P (M00003)
- Citrate cycle (TCA cycle, Krebs cycle) (M00009)
- Pyruvate oxidation, pyruvate => acetyl-CoA (M00307)
